One subsystem of Alcanivorax-pacificus (paromita98/RECONSTRUCTION-OF-GENOME-SCALE-METABOLIC-MODEL), a genome-scale metabolic model of Isoalcanivorax pacificus: 5 reactions and 10 genes.

1. Benzaldehyde:NAD+ oxidoreductase, EC 1.2.1.29
   H2O + NAD + Benzaldehyde ⇌ 2 H+ + NADH + Benzoate  (cytosol)
   Genes: NZ_CP004387_1_1313383_1312004 or NZ_CP004387_1_1556280_1557737 or NZ_CP004387_1_2756613_2758019 or NZ_CP004387_1_773321_771885
   KEGG R01419, R01486; MetaNetX MNXR96365

2. Gentisate aldehyde:NAD+ oxidoreductase, EC 1.2.1.29
   H2O + NAD + Gentisate aldehyde ⇌ 2 H+ + NADH + Gentisate  (cytosol)
   Genes: NZ_CP004387_1_1313263_1312028 or NZ_CP004387_1_1556280_1557737 or NZ_CP004387_1_773321_771885
   KEGG R02655; MetaNetX MNXR105348

3. 4-Hydroxyphenylacetaldehyde:NAD+ oxidoreductase, EC 1.2.1.5
   H2O + NAD + 4-Hydroxyphenylacetaldehyde ⇌ 2 H+ + NADH + 4-Hydroxyphenylacetate  (cytosol)
   Genes: NZ_CP004387_1_1313263_1312028 or NZ_CP004387_1_1556280_1557737 or NZ_CP004387_1_773351_771888
   MetaNetX MNXR95004

4. 3,4-Dihydroxyphenylacetaldehyde:NAD+ oxidoreductase, EC 1.2.1.5
   H2O + NAD + Protocatechuatealdehyde ⇌ 2 H+ + NADH + Homoprotocatechuate  (cytosol)
   Genes: NZ_CP004387_1_122227_120842 or NZ_CP004387_1_1313440_1312046 or NZ_CP004387_1_1556280_1557737 or NZ_CP004387_1_1605592_1607118 or NZ_CP004387_1_2084304_2082997 or NZ_CP004387_1_773321_771885
   KEGG R03300; MetaNetX MNXR94831

5. p-cumic aldehyde:NAD+ oxidoreductase, EC 1.2.1.29
   H2O + NAD + Cuminaldehyde ⇌ 2 H+ + NADH + p-Cumate  (cytosol)
   Genes: NZ_CP004387_1_1313263_1312028 or NZ_CP004387_1_1556280_1557737 or NZ_CP004387_1_773321_771885
   KEGG R05235; MetaNetX MNXR109411

Subsystem: p-cymene degradation to p-cumate